One subsystem of The Consensus Genome-Scale Metabolic Model of Yeast (hongzhonglu/digital_cell_course), a genome-scale metabolic model of Saccharomyces cerevisiae S288C: 31 reactions and 8 genes.

1. (1->3)-beta-D-glucan transport
   (1->3)-beta-D-glucan [cell envelope] <=> (1->3)-beta-D-glucan [cytoplasm]

2. choline transport
   choline [cell envelope] <=> choline [cytoplasm]
   Genes: HNM1 or PNS1

3. ATP transport, cytoplasm-cell envelope
   ATP [cytoplasm] <=> ATP [cell envelope]

4. ADP transport, cytoplasm-cell envelope
   ADP [cytoplasm] <=> ADP [cell envelope]

5. H+ transport, cytoplasm-cell envelope
   H+ [cytoplasm] <=> H+ [cell envelope]

6. H2O transport, cytoplasm-cell envelope
   H2O [cytoplasm] <=> H2O [cell envelope]
   Genes: AQY2 or YLL053C or AQY1

7. phosphate transport, cytoplasm-cell envelope
   phosphate [cytoplasm] <=> phosphate [cell envelope]
   Genes: PHO87 or PHO90 or PHO84

8. palmitate transport, cell envelope-cytoplasm
   palmitate [cell envelope] <=> palmitate [cytoplasm]

9. palmitoleate transport, cell envelope-cytoplasm
   palmitoleate [cell envelope] <=> palmitoleate [cytoplasm]

10. stearate transport, cell envelope-cytoplasm
   stearate [cell envelope] <=> stearate [cytoplasm]

11. oleate transport, cell envelope-cytoplasm
   oleate [cell envelope] <=> oleate [cytoplasm]

12. icosanoyl-CoA transport, cell envelope-cytoplasm
   icosanoyl-CoA [cell envelope] <=> icosanoyl-CoA [cytoplasm]

13. docosanoyl-CoA transport, cell envelope-cytoplasm
   docosanoyl-CoA [cell envelope] <=> docosanoyl-CoA [cytoplasm]

14. tetracosanoyl-CoA transport, cell envelope-cytoplasm
   tetracosanoyl-CoA [cell envelope] <=> tetracosanoyl-CoA [cytoplasm]

15. hexacosanoyl-CoA transport, cell envelope-cytoplasm
   hexacosanoyl-CoA [cell envelope] <=> hexacosanoyl-CoA [cytoplasm]

16. 1-phosphatidyl-1D-myo-inositol 4,5-bisphosphate (1-16:0, 2-16:1) transport, cell envelope-cytoplasm
   1-phosphatidyl-1D-myo-inositol 4,5-bisphosphate (1-16:0, 2-16:1) [cell envelope] <=> 1-phosphatidyl-1D-myo-inositol 4,5-bisphosphate (1-16:0, 2-16:1) [cytoplasm]

17. 1-phosphatidyl-1D-myo-inositol 4,5-bisphosphate (1-16:1, 2-16:1) transport, cell envelope-cytoplasm
   1-phosphatidyl-1D-myo-inositol 4,5-bisphosphate (1-16:1, 2-16:1) [cell envelope] <=> 1-phosphatidyl-1D-myo-inositol 4,5-bisphosphate (1-16:1, 2-16:1) [cytoplasm]

18. 1-phosphatidyl-1D-myo-inositol 4,5-bisphosphate (1-18:0, 2-16:1) transport, cell envelope-cytoplasm
   1-phosphatidyl-1D-myo-inositol 4,5-bisphosphate (1-18:0, 2-16:1) [cell envelope] <=> 1-phosphatidyl-1D-myo-inositol 4,5-bisphosphate (1-18:0, 2-16:1) [cytoplasm]

19. 1-phosphatidyl-1D-myo-inositol 4,5-bisphosphate (1-18:1, 2-16:1) transport, cell envelope-cytoplasm
   1-phosphatidyl-1D-myo-inositol 4,5-bisphosphate (1-18:1, 2-16:1) [cell envelope] <=> 1-phosphatidyl-1D-myo-inositol 4,5-bisphosphate (1-18:1, 2-16:1) [cytoplasm]

20. 1-phosphatidyl-1D-myo-inositol 4,5-bisphosphate (1-16:0, 2-18:1) transport, cell envelope-cytoplasm
   1-phosphatidyl-1D-myo-inositol 4,5-bisphosphate (1-16:0, 2-18:1) [cell envelope] <=> 1-phosphatidyl-1D-myo-inositol 4,5-bisphosphate (1-16:0, 2-18:1) [cytoplasm]

21. 1-phosphatidyl-1D-myo-inositol 4,5-bisphosphate (1-16:1, 2-18:1) transport, cell envelope-cytoplasm
   1-phosphatidyl-1D-myo-inositol 4,5-bisphosphate (1-16:1, 2-18:1) [cell envelope] <=> 1-phosphatidyl-1D-myo-inositol 4,5-bisphosphate (1-16:1, 2-18:1) [cytoplasm]

22. 1-phosphatidyl-1D-myo-inositol 4,5-bisphosphate (1-18:0, 2-18:1) transport, cell envelope-cytoplasm
   1-phosphatidyl-1D-myo-inositol 4,5-bisphosphate (1-18:0, 2-18:1) [cell envelope] <=> 1-phosphatidyl-1D-myo-inositol 4,5-bisphosphate (1-18:0, 2-18:1) [cytoplasm]

23. 1-phosphatidyl-1D-myo-inositol 4,5-bisphosphate (1-18:1, 2-18:1) transport, cell envelope-cytoplasm
   1-phosphatidyl-1D-myo-inositol 4,5-bisphosphate (1-18:1, 2-18:1) [cell envelope] <=> 1-phosphatidyl-1D-myo-inositol 4,5-bisphosphate (1-18:1, 2-18:1) [cytoplasm]

24. 1-phosphatidyl-1D-myo-inositol 4-phosphate (1-16:0, 2-16:1) transport, cell envelope-cytoplasm
   1-phosphatidyl-1D-myo-inositol 4-phosphate (1-16:0, 2-16:1) [cell envelope] <=> 1-phosphatidyl-1D-myo-inositol 4-phosphate (1-16:0, 2-16:1) [cytoplasm]

25. 1-phosphatidyl-1D-myo-inositol 4-phosphate (1-16:1, 2-16:1) transport, cell envelope-cytoplasm
   1-phosphatidyl-1D-myo-inositol 4-phosphate (1-16:1, 2-16:1) [cell envelope] <=> 1-phosphatidyl-1D-myo-inositol 4-phosphate (1-16:1, 2-16:1) [cytoplasm]

26. 1-phosphatidyl-1D-myo-inositol 4-phosphate (1-18:0, 2-16:1) transport, cell envelope-cytoplasm
   1-phosphatidyl-1D-myo-inositol 4-phosphate (1-18:0, 2-16:1) [cell envelope] <=> 1-phosphatidyl-1D-myo-inositol 4-phosphate (1-18:0, 2-16:1) [cytoplasm]

27. 1-phosphatidyl-1D-myo-inositol 4-phosphate (1-18:1, 2-16:1) transport, cell envelope-cytoplasm
   1-phosphatidyl-1D-myo-inositol 4-phosphate (1-18:1, 2-16:1) [cell envelope] <=> 1-phosphatidyl-1D-myo-inositol 4-phosphate (1-18:1, 2-16:1) [cytoplasm]

28. 1-phosphatidyl-1D-myo-inositol 4-phosphate (1-16:0, 2-18:1) transport, cell envelope-cytoplasm
   1-phosphatidyl-1D-myo-inositol 4-phosphate (1-16:0, 2-18:1) [cell envelope] <=> 1-phosphatidyl-1D-myo-inositol 4-phosphate (1-16:0, 2-18:1) [cytoplasm]

29. 1-phosphatidyl-1D-myo-inositol 4-phosphate (1-16:1, 2-18:1) transport, cell envelope-cytoplasm
   1-phosphatidyl-1D-myo-inositol 4-phosphate (1-16:1, 2-18:1) [cell envelope] <=> 1-phosphatidyl-1D-myo-inositol 4-phosphate (1-16:1, 2-18:1) [cytoplasm]

30. 1-phosphatidyl-1D-myo-inositol 4-phosphate (1-18:0, 2-18:1) transport, cell envelope-cytoplasm
   1-phosphatidyl-1D-myo-inositol 4-phosphate (1-18:0, 2-18:1) [cell envelope] <=> 1-phosphatidyl-1D-myo-inositol 4-phosphate (1-18:0, 2-18:1) [cytoplasm]

31. 1-phosphatidyl-1D-myo-inositol 4-phosphate (1-18:1, 2-18:1) transport, cell envelope-cytoplasm
   1-phosphatidyl-1D-myo-inositol 4-phosphate (1-18:1, 2-18:1) [cell envelope] <=> 1-phosphatidyl-1D-myo-inositol 4-phosphate (1-18:1, 2-18:1) [cytoplasm]

Genes: HNM1, PNS1, AQY2, YLL053C, AQY1, PHO87, PHO90, PHO84

Subsystem: Transport [c, ce]